Sulfur metabolism in Serratia liquefaciens ATCC 27592
Subsystem of EMBL GEMs Serratia liquefaciens ATCC 27592, a genome-scale metabolic model of Serratia liquefaciens ATCC 27592. It holds 4 reactions and 4 genes.
The model file names no subsystems; reactions are grouped by the subsystem or pathway that their identifiers have in BiGG, VMH, KEGG or MetaCyc, so a group may be only a fragment of its pathway.

1. FMNH2 dependent monooxygenase (FDMOtau)
   Reduced FMN + O2 + Taurine => Aminoacetaldehyde + FMN + H+ + H2O + Sulfite  (cytosol)
   Genes: ssuD

2. Aminoacetaldehyde oxidation (ALDD31)
   Aminoacetaldehyde + H2O + NAD+ => Glycine + 2 H+ + NADH  (cytosol)
   Genes: M495_RS19125

3. Sulfite reductase (NADPH2) (SULRi), EC 1.8.1.2
   5 H+ + 3 NADPH + Sulfite => 3 H2O + Hydrogen sulfide + 3 NADP+  (cytosol)
   Genes: cysI and cysJ

4. Thiosulfate Reductase (TSULR3e), EC 2.8.1.3
   2 Reduced glutathione + Thiosulfate <=> Oxidized glutathione + Hydrogen sulfide + Sulfite  (cytosol)

Genes: M495_RS19125, ssuD, cysI, cysJ